Squalene and cholesterol synthesis in Enterobacter cloacae subsp cloacae ENHKU01
Subsystem of AGORA2 Enterobacter cloacae subsp cloacae ENHKU01, a genome-scale metabolic model of Enterobacter cloacae subsp cloacae ENHKU01, version 2.01. It holds 4 reactions and 7 genes.

1. Diphosphomevalonate Decarboxylase, Cytosol
   (R)-5-Diphosphomevalonate + ATP => ADP + CO2 + Isopentenyl diphosphate + phosphate  (cytosol)
   Genes: WP_014882077.1

2. Isopentenyl-Diphosphate D-Isomerase, EC 5.3.3.2
   Isopentenyl diphosphate <=> Dimethylallyl diphosphate  (cytosol)
   Genes: WP_014885129.1 or ECENHK_RS18440

3. (2E,6E)-farnesyl-diphosphate diphosphate-lyase(alpha-farnesene-forming)
   Farnesyl diphosphate <=> alpha-Farnesene + Diphosphate  (cytosol)
   Genes: ECENHK_RS15865 or WP_014884680.1

4. Mevalonate Kinase (ATP) Cytosol
   ATP + (R)-mevalonate => (R)-5-phosphonatomevalonate(3-) + ADP + H+  (cytosol)
   Genes: WP_014882740.1 or ECENHK_RS11500